One subsystem of AGORA2 Shigella flexneri 4343 70, a genome-scale metabolic model of Shigella flexneri 4343 70, version 2.01: 189 reactions and 25 genes (part 2 of 2).

98. anteisoheptadecanoyl-Phosphatidylglycerophosphate phosphohydrolase, EC 3.1.3.27
   H2O + Phosphatidylglycerophosphate (14-methyl-hexadecanoyl, anteiso-C17) => Phosphatidylglycerol (14-methyl-hexadecanoyl, anteiso-C17) + phosphate  (cytosol)
   Genes: SF434370_RS16700 or SF434370_RS12390
   MetaNetX MNXR28723

99. anteisoheptadecanoyl-CDPdiacylglycerol-serine O-phosphatidyltransferase, EC 2.7.8.8
   CDP-1,2-dianteisoheptadecanoylglycerol (14-methyl-hexadecanoyl, anteiso-C17) + L-serine => CMP + H+ + Phosphatidylserine (14-methyl-hexadecanoyl, anteiso-C17)  (cytosol)
   Genes: SF434370_RS07775
   MetaNetX MNXR28684

100. anteisoheptadecanoyl-phosphatidylserine decarboxylase, EC 4.1.1.65
   H+ + Phosphatidylserine (14-methyl-hexadecanoyl, anteiso-C17) => CO2 + Phosphatidylethanolamine (14-methyl-hexadecanoyl, anteiso-C17)  (cytosol)
   Genes: SF434370_RS00605
   MetaNetX MNXR28690

101. isotetradecanoyl-glycerol-3-phosphate O-acyltransferase, EC 2.3.1.15
   Glycerol 3-phosphate + H+ + fa1coa,Iso-C14:0 CoA Isotetradecanoyl-CoA => 1-isotetradecanoyl-sn-glycerol 3-phosphate (12-methyl-tridecanoyl, iso-C14) + CoA  (cytosol)
   Genes: SF434370_RS04995 or (SF434370_RS0122050 and SF434370_RS13270)
   MetaNetX MNXR28664

102. isotetradecanoyl-1-acylglycerol-3-phosphate O-acyltransferase, EC 2.3.1.51
   1-isotetradecanoyl-sn-glycerol 3-phosphate (12-methyl-tridecanoyl, iso-C14) + fa1coa,Iso-C14:0 CoA Isotetradecanoyl-CoA => CoA + H+ + 1,2-diisotetradecanoyl-sn-glycerol 3-phosphate (12-methyl-tridecanoyl, iso-C14)  (cytosol)
   Genes: SF434370_RS06055
   MetaNetX MNXR28673

103. isotetradecanoyl-phosphatidate cytidylyltransferase, EC 2.7.7.41
   CTP + H+ + 1,2-diisotetradecanoyl-sn-glycerol 3-phosphate (12-methyl-tridecanoyl, iso-C14) => CDP-1,2-diisotetradecanoylglycerol (12-methyl-tridecanoyl, iso-C14) + Diphosphate  (cytosol)
   Genes: SF434370_RS0120560 or SF434370_RS0119255
   MetaNetX MNXR80503

104. isotetradecanoyl-CDPdiacylglycerolsn-glycerol-3-phosphate 3-phosphatidyltransferase, EC 2.7.8.5
   CDP-1,2-diisotetradecanoylglycerol (12-methyl-tridecanoyl, iso-C14) + Glycerol 3-phosphate => CMP + H+ + Phosphatidylglycerophosphate (12-methyltridecanoyl, iso-C14)  (cytosol)
   Genes: SF434370_RS10370
   MetaNetX MNXR28718

105. isotetradecanoyl-Phosphatidylglycerophosphate phosphohydrolase, EC 3.1.3.27
   H2O + Phosphatidylglycerophosphate (12-methyltridecanoyl, iso-C14) => Phosphatidylglycerol (12-methyltridecanoyl, iso-C14) + phosphate  (cytosol)
   Genes: SF434370_RS16700 or SF434370_RS12390
   MetaNetX MNXR28724

106. isotetradecanoyl-CDPdiacylglycerol-serine O-phosphatidyltransferase, EC 2.7.8.8
   CDP-1,2-diisotetradecanoylglycerol (12-methyl-tridecanoyl, iso-C14) + L-serine => CMP + H+ + Phosphatidylserine (12-methyl-tridecanoyl, iso-C14)  (cytosol)
   Genes: SF434370_RS07775
   MetaNetX MNXR28685

107. isotetradecanoyl-phosphatidylserine decarboxylase, EC 4.1.1.65
   H+ + Phosphatidylserine (12-methyl-tridecanoyl, iso-C14) => CO2 + Phosphatidylethanolamine (12-methyl-tridecanoyl, iso-C14)  (cytosol)
   Genes: SF434370_RS00605
   MetaNetX MNXR28691

108. isopentadecanoyl-glycerol-3-phosphate O-acyltransferase, EC 2.3.1.15
   Glycerol 3-phosphate + H+ + fa3coa,Iso-C15:0 CoA Isopentadecanoyl-CoA => 1-isopentadecanoyl-sn-glycerol 3-phosphate (13-methyl-tetradecanoyl, iso-C15) + CoA  (cytosol)
   Genes: SF434370_RS04995 or (SF434370_RS0122050 and SF434370_RS13270)
   MetaNetX MNXR28665

109. isopentadecanoyl-1-acylglycerol-3-phosphate O-acyltransferase, EC 2.3.1.51
   1-isopentadecanoyl-sn-glycerol 3-phosphate (13-methyl-tetradecanoyl, iso-C15) + fa3coa,Iso-C15:0 CoA Isopentadecanoyl-CoA => CoA + H+ + 1,2-diisopentadecanoyl-sn-glycerol 3-phosphate (13-methyl-tetradecanoyl, iso-C15)  (cytosol)
   Genes: SF434370_RS06055
   MetaNetX MNXR28674

110. isopentadecanoyl-phosphatidate cytidylyltransferase, EC 2.7.7.41
   CTP + H+ + 1,2-diisopentadecanoyl-sn-glycerol 3-phosphate (13-methyl-tetradecanoyl, iso-C15) => CDP-1,2-diisopentadecanoylglycerol (13-methyl-tetradecanoyl, iso-C15) + Diphosphate  (cytosol)
   Genes: SF434370_RS0120560 or SF434370_RS0119255
   MetaNetX MNXR80504

111. isopentadecanoyl-CDPdiacylglycerolsn-glycerol-3-phosphate 3-phosphatidyltransferase, EC 2.7.8.5
   CDP-1,2-diisopentadecanoylglycerol (13-methyl-tetradecanoyl, iso-C15) + Glycerol 3-phosphate => CMP + H+ + Phosphatidylglycerophosphate (13-methyltetradecanoyl, iso-C15)  (cytosol)
   Genes: SF434370_RS10370
   MetaNetX MNXR28719

112. isopentadecanoyl-Phosphatidylglycerophosphate phosphohydrolase, EC 3.1.3.27
   H2O + Phosphatidylglycerophosphate (13-methyltetradecanoyl, iso-C15) => Phosphatidylglycerol (13-methyltetradecanoyl, iso-C15) + phosphate  (cytosol)
   Genes: SF434370_RS16700 or SF434370_RS12390
   MetaNetX MNXR28725

113. isopentadecanoyl-CDPdiacylglycerol-serine O-phosphatidyltransferase, EC 2.7.8.8
   CDP-1,2-diisopentadecanoylglycerol (13-methyl-tetradecanoyl, iso-C15) + L-serine => CMP + H+ + Phosphatidylserine (13-methyl-tetradecanoyl, iso-C15)  (cytosol)
   Genes: SF434370_RS07775
   MetaNetX MNXR28686

114. isopentadecanoyl-phosphatidylserine decarboxylase, EC 4.1.1.65
   H+ + Phosphatidylserine (13-methyl-tetradecanoyl, iso-C15) => CO2 + Phosphatidylethanolamine (13-methyl-tetradecanoyl, iso-C15)  (cytosol)
   Genes: SF434370_RS00605
   MetaNetX MNXR28692

115. isohexadecanoyl-glycerol-3-phosphate O-acyltransferase, EC 2.3.1.15
   Glycerol 3-phosphate + H+ + fa6coa,Iso-C16:0 CoA Isohexadecanoyl-CoA => 1-isohexadecanoyl-sn-glycerol 3-phosphate (14-methyl-pentadecanoyl, iso-C16) + CoA  (cytosol)
   Genes: SF434370_RS04995 or (SF434370_RS13270 and SF434370_RS0122050)
   MetaNetX MNXR28667

116. isohexadecanoyl-1-acylglycerol-3-phosphate O-acyltransferase, EC 2.3.1.51
   1-isohexadecanoyl-sn-glycerol 3-phosphate (14-methyl-pentadecanoyl, iso-C16) + fa6coa,Iso-C16:0 CoA Isohexadecanoyl-CoA => CoA + H+ + 1,2-diisohexadecanoyl-sn-glycerol 3-phosphate (14-methyl-pentadecanoyl, iso-C16)  (cytosol)
   Genes: SF434370_RS06055
   MetaNetX MNXR28676

117. isohexadecanoyl-phosphatidate cytidylyltransferase, EC 2.7.7.41
   CTP + H+ + 1,2-diisohexadecanoyl-sn-glycerol 3-phosphate (14-methyl-pentadecanoyl, iso-C16) => CDP-1,2-diisohexadecanoylglycerol (14-methyl-pentadecanoyl, iso-C16) + Diphosphate  (cytosol)
   Genes: SF434370_RS0120560 or SF434370_RS0119255
   MetaNetX MNXR80506

118. isohexadecanoyl-CDPdiacylglycerolsn-glycerol-3-phosphate 3-phosphatidyltransferase, EC 2.7.8.5
   CDP-1,2-diisohexadecanoylglycerol (14-methyl-pentadecanoyl, iso-C16) + Glycerol 3-phosphate => CMP + H+ + Phosphatidylglycerophosphate (14-methylpentadecanoyl, iso-C16)  (cytosol)
   Genes: SF434370_RS10370
   MetaNetX MNXR28721

119. isohexadecanoyl-Phosphatidylglycerophosphate phosphohydrolase, EC 3.1.3.27
   H2O + Phosphatidylglycerophosphate (14-methylpentadecanoyl, iso-C16) => Phosphatidylglycerol (14-methylpentadecanoyl, iso-C16) + phosphate  (cytosol)
   Genes: SF434370_RS16700 or SF434370_RS12390
   MetaNetX MNXR28727

120. isohexadecanoyl-CDPdiacylglycerol-serine O-phosphatidyltransferase, EC 2.7.8.8
   CDP-1,2-diisohexadecanoylglycerol (14-methyl-pentadecanoyl, iso-C16) + L-serine => CMP + H+ + Phosphatidylserine (14-methyl-pentadecanoyl, iso-C16)  (cytosol)
   Genes: SF434370_RS07775
   MetaNetX MNXR28688

121. isohexadecanoyl-phosphatidylserine decarboxylase, EC 4.1.1.65
   H+ + Phosphatidylserine (14-methyl-pentadecanoyl, iso-C16) => CO2 + Phosphatidylethanolamine (14-methyl-pentadecanoyl, iso-C16)  (cytosol)
   Genes: SF434370_RS00605
   MetaNetX MNXR28694

122. isoheptadecanoyl-glycerol-3-phosphate O-acyltransferase, EC 2.3.1.15
   Glycerol 3-phosphate + fa11coa, Iso-C17:0 CoA Isoheptadecanoyl-CoA => 1-isoheptadecanoyl-sn-glycerol 3-phosphate (15-methyl-hexadecanoyl, iso-C17) + CoA  (cytosol)
   Genes: SF434370_RS04995 or (SF434370_RS0122050 and SF434370_RS13270)
   MetaNetX MNXR28662

123. isoheptadecanoyl-1-acylglycerol-3-phosphate O-acyltransferase, EC 2.3.1.51
   1-isoheptadecanoyl-sn-glycerol 3-phosphate (15-methyl-hexadecanoyl, iso-C17) + fa11coa, Iso-C17:0 CoA Isoheptadecanoyl-CoA => CoA + 1,2-diisoheptadecanoyl-sn-glycerol 3-phosphate (15-methyl-hexadecanoyl, iso-C17)  (cytosol)
   Genes: SF434370_RS06055
   MetaNetX MNXR28672

124. isoheptadecanoyl-phosphatidate cytidylyltransferase, EC 2.7.7.41
   CTP + H+ + 1,2-diisoheptadecanoyl-sn-glycerol 3-phosphate (15-methyl-hexadecanoyl, iso-C17) => CDP-1,2-diisoheptadecanoylglycerol (15-methyl-hexadecanoyl, iso-C17) + Diphosphate  (cytosol)
   Genes: SF434370_RS0119255 or SF434370_RS0120560
   MetaNetX MNXR80501

125. isoheptadecanoyl-CDPdiacylglycerolsn-glycerol-3-phosphate 3-phosphatidyltransferase, EC 2.7.8.5
   CDP-1,2-diisoheptadecanoylglycerol (15-methyl-hexadecanoyl, iso-C17) + Glycerol 3-phosphate => CMP + H+ + Phosphatidylglycerophosphate (15-methyl-hexadecanoyl, iso-C17)  (cytosol)
   Genes: SF434370_RS10370
   MetaNetX MNXR28716

126. isoheptadecanoyl-Phosphatidylglycerophosphate phosphohydrolase, EC 3.1.3.27
   H2O + Phosphatidylglycerophosphate (15-methyl-hexadecanoyl, iso-C17) => Phosphatidylglycerol (15-methyl-hexadecanoyl, iso-C17) + phosphate  (cytosol)
   Genes: SF434370_RS16700 or SF434370_RS12390
   MetaNetX MNXR28722

127. isoheptadecanoyl-CDPdiacylglycerol-serine O-phosphatidyltransferase, EC 2.7.8.8
   CDP-1,2-diisoheptadecanoylglycerol (15-methyl-hexadecanoyl, iso-C17) + L-serine => CMP + H+ + Phosphatidylserine (15-methyl-hexadecanoyl, iso-C17)  (cytosol)
   Genes: SF434370_RS07775
   MetaNetX MNXR28683

128. isoheptadecanoyl-phosphatidylserine decarboxylase, EC 4.1.1.65
   H+ + Phosphatidylserine (15-methyl-hexadecanoyl, iso-C17) => CO2 + Phosphatidylethanolamine (15-methyl-hexadecanoyl, iso-C17)  (cytosol)
   Genes: SF434370_RS00605
   MetaNetX MNXR28689

129. Glycerol-3-Phosphate Dehydrogenase (NAD), EC 1.1.1.94
   Glycerol 3-phosphate + NAD+ <=> Dihydroxyacetone phosphate + H+ + NADH  (cytosol)
   Genes: SF434370_RS02610
   MetaNetX MNXR2438

130. Alkaline Phosphatase, EC 3.1.3.1
   Dihydroxyacetone phosphate + H2O => glycerone + phosphate  (cytosol)
   Genes: SF434370_RS17150
   MetaNetX MNXR662

131. glycerol-3-phosphate dehydrogenase (NADP), EC 1.1.1.94
   Glycerol 3-phosphate + NADP+ => Dihydroxyacetone phosphate + H+ + NADPH  (cytosol)
   Genes: SF434370_RS02610
   Rhea 11099; KEGG R00844; MetaNetX MNXR99877

132. glycerol-3-phosphate dehydrogenase (ubiquinone-8), EC 1.1.99.5
   Glycerol 3-phosphate + Ubiquinone-8 => Dihydroxyacetone phosphate + Ubiquinol-8  (cytosol)
   Genes: SF434370_RS01780 or (SF434370_RS09420 and SF434370_RS09415)
   MetaNetX MNXR69074

133. glycerol-3-phosphate dehydrogenase (menaquinone-8), EC 1.1.99.5
   Glycerol 3-phosphate + Menaquinone 8 => Dihydroxyacetone phosphate + Menaquinol 8  (cytosol)
   Genes: SF434370_RS01780 or (SF434370_RS09415 and SF434370_RS09420)
   MetaNetX MNXR26706

134. glycerol-3-phosphate dehydrogenase (demethylmenaquinone-8), EC 1.1.99.5
   2-Demethylmenaquinone 8 + Glycerol 3-phosphate => 2-Demethylmenaquinol 8 + Dihydroxyacetone phosphate  (cytosol)
   Genes: SF434370_RS01780 or (SF434370_RS09420 and SF434370_RS09415)
   MetaNetX MNXR69075

135. glycerol 3 phosphate dehydrogenase FAD irreversible
   FAD + Glycerol 3-phosphate => Dihydroxyacetone phosphate + FADH2  (cytosol)
   Genes: SF434370_RS09415 or SF434370_RS01780 or SF434370_RS09420

136. Phosphatidylserine syntase (n-C14:0), EC 2.7.8.8
   CDP-1,2-ditetradecanoylglycerol + L-serine => CMP + H+ + phosphatidylserine (ditetradecanoyl, n-C14:0)  (cytosol)
   Genes: SF434370_RS07775
   MetaNetX MNXR69813

137. Phosphatidylserine decarboxylase (n-C14:0), EC 4.1.1.65
   H+ + phosphatidylserine (ditetradecanoyl, n-C14:0) => CO2 + phosphatidylethanolamine (ditetradecanoyl, n-C14:0)  (cytosol)
   Genes: SF434370_RS00605
   MetaNetX MNXR69802

138. 6-carboxyhexanoate-CoA ligase, EC 6.2.1.14
   ATP + CoA + Pimelate => AMP + Pimeloyl-CoA + Diphosphate  (cytosol)
   MetaNetX MNXR1141

139. diacylglycerol kinase (n-C12:0), EC 2.7.1.107
   1,2-Diacyl-sn-glycerol (didodecanoyl, n-C12:0) + ATP => ADP + H+ + 1,2-didodecanoyl-sn-glycerol 3-phosphate  (cytosol)
   Genes: SF434370_RS04990
   MetaNetX MNXR94179

140. diacylglycerol kinase (n-C14:0), EC 2.7.1.107
   1,2-Diacyl-sn-glycerol (ditetradecanoyl, n-C14:0) + ATP => ADP + H+ + 1,2-ditetradecanoyl-sn-glycerol 3-phosphate  (cytosol)
   Genes: SF434370_RS04990
   MetaNetX MNXR94180

141. diacylglycerol kinase (n-C14:1), EC 2.7.1.107
   1,2-Diacyl-sn-glycerol (ditetradec-7-enoyl, n-C14:1) + ATP => ADP + H+ + 1,2-ditetradec-7-enoyl-sn-glycerol 3-phosphate  (cytosol)
   Genes: SF434370_RS04990
   MetaNetX MNXR94181

142. diacylglycerol kinase (n-C16:0), EC 2.7.1.107
   1,2-Diacyl-sn-glycerol (dihexadecanoyl, n-C16:0) + ATP => ADP + H+ + 1,2-dihexadecanoyl-sn-glycerol 3-phosphate  (cytosol)
   Genes: SF434370_RS04990
   MetaNetX MNXR82117

143. diacylglycerol kinase (n-C16:1), EC 2.7.1.107
   1,2-Diacyl-sn-glycerol (dihexadec-9-enoyl, n-C16:1) + ATP => ADP + H+ + 1,2-dihexadec-9-enoyl-sn-glycerol 3-phosphate  (cytosol)
   Genes: SF434370_RS04990
   MetaNetX MNXR94182

144. diacylglycerol kinase (n-C18:0), EC 2.7.1.107
   1,2-Diacyl-sn-glycerol (dioctadecanoyl, n-C18:0) + ATP => ADP + H+ + 1,2-dioctadecanoyl-sn-glycerol 3-phosphate  (cytosol)
   Genes: SF434370_RS04990
   MetaNetX MNXR94183

145. diacylglycerol kinase (n-C18:1), EC 2.7.1.107
   1,2-Diacyl-sn-glycerol (dioctadec-11-enoyl, n-C18:1) + ATP => ADP + H+ + 1,2-dioctadec-11-enoyl-sn-glycerol 3-phosphate  (cytosol)
   Genes: SF434370_RS04990
   MetaNetX MNXR94184

146. Glycerophosphodiester Phosphodiesterase (Glycerophosphocholine), EC 3.1.4.2, 3.1.4.46
   sn-Glycero-3-phosphocholine + H2O => Choline + Glycerol 3-phosphate + H+  (cytosol)
   Genes: SF434370_RS01855 or SF434370_RS09430
   Rhea 16064; KEGG R01030; MetaNetX MNXR100410

147. anteisoheptadecanoyl-Diacylglycerol kinase, EC 2.7.1.107
   1,2-Dianteisoheptadecanoyl-sn-glycerol + ATP => ADP + H+ + 1,2-dianteisoheptadecanoyl-sn-glycerol 3-phosphate (14-methyl-hexadecanoyl, anteiso-C17)  (cytosol)
   Genes: SF434370_RS04990
   MetaNetX MNXR28711

148. anteisopentadecanoyl-Diacylglycerol kinase, EC 2.7.1.107
   1,2-Dianteisopentadecanoyl-sn-glycerol + ATP => ADP + H+ + 1,2-dianteisopentadecanoyl-sn-glycerol 3-phosphate (12-methyl-tetradecanoyl, anteiso-C15)  (cytosol)
   Genes: SF434370_RS04990
   MetaNetX MNXR28714

149. isoheptadecanoyl-Diacylglycerol kinase, EC 2.7.1.107
   1,2-Diisoheptadecanoyl-sn-glycerol + ATP => ADP + H+ + 1,2-diisoheptadecanoyl-sn-glycerol 3-phosphate (15-methyl-hexadecanoyl, iso-C17)  (cytosol)
   Genes: SF434370_RS04990
   MetaNetX MNXR28710

150. isohexadecanoyl-Diacylglycerol kinase, EC 2.7.1.107
   1,2-Diisohexadecanoyl-sn-glycerol + ATP => ADP + H+ + 1,2-diisohexadecanoyl-sn-glycerol 3-phosphate (14-methyl-pentadecanoyl, iso-C16)  (cytosol)
   Genes: SF434370_RS04990
   MetaNetX MNXR28715

151. isopentadecanoyl-Diacylglycerol kinase, EC 2.7.1.107
   1,2-Diisopentadecanoyl-sn-glycerol + ATP => ADP + H+ + 1,2-diisopentadecanoyl-sn-glycerol 3-phosphate (13-methyl-tetradecanoyl, iso-C15)  (cytosol)
   Genes: SF434370_RS04990
   MetaNetX MNXR28713

152. isotetradecanoyl-Diacylglycerol kinase, EC 2.7.1.107
   1,2-Diisotetradecanoyl-sn-glycerol + ATP => ADP + H+ + 1,2-diisotetradecanoyl-sn-glycerol 3-phosphate (12-methyl-tridecanoyl, iso-C14)  (cytosol)
   Genes: SF434370_RS04990
   MetaNetX MNXR28712

153. Lysophospholipase L1 (2-acylglycerophosphoethanolamine, n-C12:0), EC 3.1.1.5
   1-Acyl-sn-glycero-3-phosphoethanolamine (n-C12:0) + H2O => laurate + sn-Glycero-3-phosphoethanolamine + H+  (cytosol)
   Genes: SF434370_RS03785
   MetaNetX MNXR94194

154. Glycerophosphodiester phosphodiesterase (Glycerophosphoethanolamine), EC 3.1.4.46
   sn-Glycero-3-phosphoethanolamine + H2O => Ethanolamine + Glycerol 3-phosphate + H+  (cytosol)
   Genes: SF434370_RS01855 or SF434370_RS09430
   MetaNetX MNXR2803

155. Lysophospholipase L1 (2-acylglycerophosphoethanolamine, n-C14:0), EC 3.1.1.5
   1-Acyl-sn-glycero-3-phosphoethanolamine (n-C14:0) + H2O => sn-Glycero-3-phosphoethanolamine + H+ + tetradecanoate (n-C14:0)  (cytosol)
   Genes: SF434370_RS03785
   MetaNetX MNXR3277

156. Lysophospholipase L1 (2-acylglycerophosphoethanolamine, n-C14:1), EC 3.1.1.5
   1-Acyl-sn-glycero-3-phosphoethanolamine (n-C14:1) + H2O => sn-Glycero-3-phosphoethanolamine + H+ + tetradecenoate (n-C14:1)  (cytosol)
   Genes: SF434370_RS03785
   MetaNetX MNXR94195

157. Lysophospholipase L1 (2-acylglycerophosphoethanolamine, n-C16:0), EC 3.1.1.5
   1-Acyl-sn-glycero-3-phosphoethanolamine (n-C16:0) + H2O => sn-Glycero-3-phosphoethanolamine + H+ + Hexadecanoate (n-C16:0)  (cytosol)
   Genes: SF434370_RS03785
   MetaNetX MNXR3279

158. Lysophospholipase L1 (2-acylglycerophosphoethanolamine, n-C16:1), EC 3.1.1.5
   1-Acyl-sn-glycero-3-phosphoethanolamine (n-C16:1) + H2O => sn-Glycero-3-phosphoethanolamine + H+ + Hexadecenoate (n-C16:1)  (cytosol)
   Genes: SF434370_RS03785
   MetaNetX MNXR94196

159. Lysophospholipase L1 (2-acylglycerophosphoethanolamine, n-C18:0), EC 3.1.1.5
   1-Acyl-sn-glycero-3-phosphoethanolamine (n-C18:0) + H2O => sn-Glycero-3-phosphoethanolamine + H+ + octadecanoate (n-C18:0)  (cytosol)
   Genes: SF434370_RS03785
   MetaNetX MNXR80382

160. Lysophospholipase L1 (2-acylglycerophosphoethanolamine, n-C18:1), EC 3.1.1.5
   1-Acyl-sn-glycero-3-phosphoethanolamine (n-C18:1) + H2O => sn-Glycero-3-phosphoethanolamine + H+ + octadecenoate (n-C18:1)  (cytosol)
   Genes: SF434370_RS03785
   MetaNetX MNXR80383

161. Lysophospholipase L1 (2-acylglycerophosphoglycerol, n-C12:0), EC 3.1.1.5
   1-Acyl-sn-glycero-3-phosphoglycerol (n-C12:0) + H2O => laurate + Glycerophosphoglycerol + H+  (cytosol)
   Genes: SF434370_RS03785
   MetaNetX MNXR94197

162. Glycerophosphodiester phosphodiesterase (Glycerophosphoglycerol), EC 3.1.4.46
   Glycerophosphoglycerol + H2O => Glycerol 3-phosphate + Glycerol + H+  (cytosol)
   Genes: SF434370_RS01855 or SF434370_RS09430
   MetaNetX MNXR69183

163. Lysophospholipase L1 (2-acylglycerophosphoglycerol, n-C14:0), EC 3.1.1.5
   1-Acyl-sn-glycero-3-phosphoglycerol (n-C14:0) + H2O => Glycerophosphoglycerol + H+ + tetradecanoate (n-C14:0)  (cytosol)
   Genes: SF434370_RS03785
   MetaNetX MNXR94198

164. Lysophospholipase L1 (2-acylglycerophosphoglycerol, n-C14:1), EC 3.1.1.5
   1-Acyl-sn-glycero-3-phosphoglycerol (n-C14:1) + H2O => Glycerophosphoglycerol + H+ + tetradecenoate (n-C14:1)  (cytosol)
   Genes: SF434370_RS03785
   MetaNetX MNXR94199

165. Lysophospholipase L1 (2-acylglycerophosphoglycerol, n-C16:0), EC 3.1.1.5
   1-Acyl-sn-glycero-3-phosphoglycerol (n-C16:0) + H2O => Glycerophosphoglycerol + H+ + Hexadecanoate (n-C16:0)  (cytosol)
   Genes: SF434370_RS03785
   MetaNetX MNXR94200

166. Lysophospholipase L1 (2-acylglycerophosphoglycerol, n-C16:1), EC 3.1.1.5
   1-Acyl-sn-glycero-3-phosphoglycerol (n-C16:1) + H2O => Glycerophosphoglycerol + H+ + Hexadecenoate (n-C16:1)  (cytosol)
   Genes: SF434370_RS03785
   MetaNetX MNXR94201

167. Lysophospholipase L1 (2-acylglycerophosphoglycerol, n-C18:0), EC 3.1.1.5
   1-Acyl-sn-glycero-3-phosphoglycerol (n-C18:0) + H2O => Glycerophosphoglycerol + H+ + octadecanoate (n-C18:0)  (cytosol)
   Genes: SF434370_RS03785
   MetaNetX MNXR94202

168. Lysophospholipase L1 (2-acylglycerophosphoglycerol, n-C18:1), EC 3.1.1.5
   1-Acyl-sn-glycero-3-phosphoglycerol (n-C18:1) + H2O => Glycerophosphoglycerol + H+ + octadecenoate (n-C18:1)  (cytosol)
   Genes: SF434370_RS03785
   MetaNetX MNXR69346

169. Lysophospholipase L2 (2-acylglycerophosphotidate, n-C12:0), EC 3.1.1.5
   2-dodecanoyl-sn-glycerol 3-phosphate + H2O => laurate + Glycerol 3-phosphate + 2 H+  (cytosol)
   Genes: SF434370_RS03785
   MetaNetX MNXR69347

170. Lysophospholipase L2 (2-acylglycerophosphotidate, n-C14:0), EC 3.1.1.5
   2-tetradecanoyl-sn-glycerol 3-phosphate + H2O => Glycerol 3-phosphate + 2 H+ + tetradecanoate (n-C14:0)  (cytosol)
   Genes: SF434370_RS03785
   MetaNetX MNXR69348

171. Lysophospholipase L2 (2-acylglycerophosphotidate, n-C14:1), EC 3.1.1.5
   2-tetradec-7-enoyl-sn-glycerol 3-phosphate + H2O => Glycerol 3-phosphate + 2 H+ + tetradecenoate (n-C14:1)  (cytosol)
   Genes: SF434370_RS03785
   MetaNetX MNXR69349

172. Lysophospholipase L2 (2-acylglycerophosphotidate, n-C16:0), EC 3.1.1.5
   2-hexadecanoyl-sn-glycerol 3-phosphate + H2O => Glycerol 3-phosphate + 2 H+ + Hexadecanoate (n-C16:0)  (cytosol)
   Genes: SF434370_RS03785
   MetaNetX MNXR83224

173. Lysophospholipase L2 (2-acylglycerophosphotidate, n-C16:1), EC 3.1.1.5
   2-hexadec-9-enoyl-sn-glycerol 3-phosphate + H2O => Glycerol 3-phosphate + 2 H+ + Hexadecenoate (n-C16:1)  (cytosol)
   Genes: SF434370_RS03785
   MetaNetX MNXR80385

174. Lysophospholipase L2 (2-acylglycerophosphotidate, n-C18:0), EC 3.1.1.5
   2-octadecanoyl-sn-glycerol 3-phosphate + H2O => Glycerol 3-phosphate + 2 H+ + octadecanoate (n-C18:0)  (cytosol)
   Genes: SF434370_RS03785
   MetaNetX MNXR83225

175. Lysophospholipase L2 (2-acylglycerophosphotidate, n-C18:1), EC 3.1.1.5
   2-octadec-11-enoyl-sn-glycerol 3-phosphate + H2O => Glycerol 3-phosphate + 2 H+ + octadecenoate (n-C18:1)  (cytosol)
   Genes: SF434370_RS03785
   MetaNetX MNXR69352

176. Lysophospholipase L2 (2-acylglycerophosphoethanolamine, n-C12:0), EC 3.1.1.5
   2-Acyl-sn-glycero-3-phosphoethanolamine (n-C12:0) + H2O => laurate + sn-Glycero-3-phosphoethanolamine + H+  (cytosol)
   Genes: SF434370_RS03785
   MetaNetX MNXR94217

177. Lysophospholipase L2 (2-acylglycerophosphoethanolamine, n-C14:0), EC 3.1.1.5
   2-Acyl-sn-glycero-3-phosphoethanolamine (n-C14:0) + H2O => sn-Glycero-3-phosphoethanolamine + H+ + tetradecanoate (n-C14:0)  (cytosol)
   Genes: SF434370_RS03785
   MetaNetX MNXR3312

178. Lysophospholipase L2 (2-acylglycerophosphoethanolamine, n-C14:1), EC 3.1.1.5
   2-Acyl-sn-glycero-3-phosphoethanolamine (n-C14:1) + H2O => sn-Glycero-3-phosphoethanolamine + H+ + tetradecenoate (n-C14:1)  (cytosol)
   Genes: SF434370_RS03785
   MetaNetX MNXR94218

179. Lysophospholipase L2 (2-acylglycerophosphoethanolamine, n-C16:0), EC 3.1.1.5
   2-Acyl-sn-glycero-3-phosphoethanolamine (n-C16:0) + H2O => sn-Glycero-3-phosphoethanolamine + H+ + Hexadecanoate (n-C16:0)  (cytosol)
   Genes: SF434370_RS03785
   MetaNetX MNXR69370

180. Lysophospholipase L2 (2-acylglycerophosphoethanolamine, n-C16:1), EC 3.1.1.5
   2-Acyl-sn-glycero-3-phosphoethanolamine (n-C16:1) + H2O => sn-Glycero-3-phosphoethanolamine + H+ + Hexadecenoate (n-C16:1)  (cytosol)
   Genes: SF434370_RS03785
   MetaNetX MNXR94219

181. Lysophospholipase L2 (2-acylglycerophosphoethanolamine, n-C18:0), EC 3.1.1.5
   2-Acyl-sn-glycero-3-phosphoethanolamine (n-C18:0) + H2O => sn-Glycero-3-phosphoethanolamine + H+ + octadecanoate (n-C18:0)  (cytosol)
   Genes: SF434370_RS03785
   MetaNetX MNXR69371

182. Lysophospholipase L2 (2-acylglycerophosphoethanolamine, n-C18:1), EC 3.1.1.5
   2-Acyl-sn-glycero-3-phosphoethanolamine (n-C18:1) + H2O => sn-Glycero-3-phosphoethanolamine + H+ + octadecenoate (n-C18:1)  (cytosol)
   Genes: SF434370_RS03785
   MetaNetX MNXR94220

183. Lysophospholipase L2 (2-acylglycerophosphoglycerol, n-C12:0), EC 3.1.1.5
   2-Acyl-sn-glycero-3-phosphoglycerol (n-C12:0) + H2O => laurate + Glycerophosphoglycerol + H+  (cytosol)
   Genes: SF434370_RS03785
   MetaNetX MNXR94221

184. Lysophospholipase L2 (2-acylglycerophosphoglycerol, n-C14:0), EC 3.1.1.5
   2-Acyl-sn-glycero-3-phosphoglycerol (n-C14:0) + H2O => Glycerophosphoglycerol + H+ + tetradecanoate (n-C14:0)  (cytosol)
   Genes: SF434370_RS03785
   MetaNetX MNXR94222

185. Lysophospholipase L2 (2-acylglycerophosphoglycerol, n-C14:1), EC 3.1.1.5
   2-Acyl-sn-glycero-3-phosphoglycerol (n-C14:1) + H2O => Glycerophosphoglycerol + H+ + tetradecenoate (n-C14:1)  (cytosol)
   Genes: SF434370_RS03785
   MetaNetX MNXR94223

186. Lysophospholipase L2 (2-acylglycerophosphoglycerol, n-C16:0), EC 3.1.1.5
   2-Acyl-sn-glycero-3-phosphoglycerol (n-C16:0) + H2O => Glycerophosphoglycerol + H+ + Hexadecanoate (n-C16:0)  (cytosol)
   Genes: SF434370_RS03785
   MetaNetX MNXR94224

187. Lysophospholipase L2 (2-acylglycerophosphoglycerol, n-C16:1), EC 3.1.1.5
   2-Acyl-sn-glycero-3-phosphoglycerol (n-C16:1) + H2O => Glycerophosphoglycerol + H+ + Hexadecenoate (n-C16:1)  (cytosol)
   Genes: SF434370_RS03785
   MetaNetX MNXR94225

188. Lysophospholipase L2 (2-acylglycerophosphoglycerol, n-C18:0), EC 3.1.1.5
   2-Acyl-sn-glycero-3-phosphoglycerol (n-C18:0) + H2O => Glycerophosphoglycerol + H+ + octadecanoate (n-C18:0)  (cytosol)
   Genes: SF434370_RS03785
   MetaNetX MNXR94226

189. Lysophospholipase L2 (2-acylglycerophosphoglycerol, n-C18:1), EC 3.1.1.5
   2-Acyl-sn-glycero-3-phosphoglycerol (n-C18:1) + H2O => Glycerophosphoglycerol + H+ + octadecenoate (n-C18:1)  (cytosol)
   Genes: SF434370_RS03785
   MetaNetX MNXR94227

Subsystem: Glycerophospholipid metabolism